One subsystem of eco_cell (igem2016-uoft-drylab/gol_FBA), a genome-scale metabolic model of Escherichia coli str. K-12 substr. MG1655: 9 reactions and 10 genes.

1. Glycolaldehyde dehydrogenase, EC 1.2.1.21
   H2O + Glycolaldehyde + Nicotinamide adenine dinucleotide → 2 H+ + Nicotinamide adenine dinucleotide - reduced + Glycolate  (cytoplasm)
   Genes: aldA [b1415]

2. Aminomethyltransferase, EC 2.1.2.10
   H+ + 5-Formyltetrahydrofolate → 5,10-Methenyltetrahydrofolate + H2O  (cytoplasm)
   Genes: fau [b2912]

3. methenyltetrahydrofolate cyclohydrolase, EC 3.5.4.9
   5,10-Methenyltetrahydrofolate + H2O ⇌ 10-Formyltetrahydrofolate + H+  (cytoplasm)
   Genes: folD [b0529]

4. formyltetrahydrofolate deformylase, EC 3.5.1.10
   10-Formyltetrahydrofolate + H2O → 5,6,7,8-Tetrahydrofolate + H+ + Formate  (cytoplasm)
   Genes: purU [b1232]

5. formate-tetrahydrofolate ligase, EC 6.3.4.3
   5,6,7,8-Tetrahydrofolate + Formate + ATP → 10-Formyltetrahydrofolate + ADP + Phosphate  (cytoplasm)

6. Glycine Cleavage System, EC 1.4.4.2, 1.8.1.4, 2.1.2.10
   5,6,7,8-Tetrahydrofolate + Glycine + Nicotinamide adenine dinucleotide → Ammonium + 5,10-Methylenetetrahydrofolate + Nicotinamide adenine dinucleotide - reduced + CO2  (cytoplasm)
   Genes: gcvH [b2904] and gcvP [b2903] and gcvT [b2905] and lpd [b0116]

7. methylenetetrahydrofolate dehydrogenase (NADP), EC 1.5.1.5
   5,10-Methylenetetrahydrofolate + Nicotinamide adenine dinucleotide phosphate ⇌ Nicotinamide adenine dinucleotide phosphate - reduced + 5,10-Methenyltetrahydrofolate  (cytoplasm)
   Genes: folD [b0529]

8. Tetrahydrofolate aminomethyltransferase, EC 2.1.2.10
   5,10-Methenyltetrahydrofolate + H2O → H+ + 5-Formyltetrahydrofolate  (cytoplasm)
   Genes: glyA [b2551]

9. 5,10-methylenetetrahydrofolate reductase (NADH), EC 1.5.1.20
   Nicotinamide adenine dinucleotide - reduced + 2 H+ + 5,10-Methylenetetrahydrofolate → 5-Methyltetrahydrofolate + Nicotinamide adenine dinucleotide  (cytoplasm)
   Genes: metF [b3941]

Genes: fau, purU, aldA, gcvH, gcvP, gcvT, lpd, folD, metF, glyA

Subsystem: Folate Metabolism